# Cardiolipin Biosynthesis CL(16:0/16:0/16:0/22:1(9Z)) (SMP0011552, PW012410)

Organism: Saccharomyces cerevisiae
Category: Metabolic

## Description
The biosynthesis of cardiolipin (CL) begins in the endoplasmic reticulum. Glycerone phosphate interacts with an NADPH resulting in the release of NADP and glycerol 3-phosphate. Glycerol 3-phosphate reacts with glycerol-3-phosphate O-acyltransferase resulting in the release of 1-acyl-sn-glycerol 3-phosphate (lysophosphatidic acid or LysoPA). The resulting compound reacts with an acyl-CoA via lysophosphatidate acyltransferase, resulting in the release of a phosphatidic acid (PA or 1,2-diacyl-sn-glycerol 3-phosphate). Phosphatidic acid is transported to the mitochondrial outer membrane. Once in, it gets transported into the mitochondrial inner membrane. The phosphatidic acid reacts with cytidine triphosphate through a phosphatidate cytidyltransferase resulting in the release of a CDP-diacylglycerol (CDP-DG). The resulting compound reacts with a glycerol 3-phosphate through a CDP-diacylglycerol-glycerol-3-phosphate 3-phosphatidyltransferase resulting in the release of cytidine monophosphate and phosphatidylglycerophosphate (PGP). PGP reacts with phosphatidylglycerophosphatase GEP4 resulting in the release of phosphatidylglycerol (PG). PG reacts with a CDP-DG through a cardiolipin synthase resulting in the release of CL and cytidine monophosphate. Cardiolipin remodelling begins with the removal of an acyl chain to form 1-monolysocardiolipin (1-MLCL) via the lipase Cld1p. This is followed by the enzyme Taz1p transferring an acyl chain from a phospholipid (e.g. phosphatidylcholine) to reform cardiolipin.

## Steps
1. Hydrogen Ion + Glycerone phosphate + NADPH => NADP + Glycerol 3-phosphate
2. (2E)-Hexadecenoyl-CoA + Glycerol 3-phosphate => Coenzyme A + 1-palmitoylglycerol 3-phosphate; catalyst: Glycerol-3-phosphate O-acyltransferase (GPT2, SCT1)
3. Palmityl-CoA + 1-palmitoylglycerol 3-phosphate => Coenzyme A + PA(16:0/16:0); catalyst: oleoyl-CoA: lysophosphatidate acyltransferase (LOA1, ALE1, TGL4, SLC1, TGL5)
4. Transport: PA(16:0/16:0) [Mitochondrial Outer Membrane] => PA(16:0/16:0) [Inner Membrane]; transporter: Ups1/Mdm35p heterodimer (UPS1, MDM35)
5. Transport: PA(16:0/16:0) [Endoplasmic Reticulum] => PA(16:0/16:0) [Mitochondrial Outer Membrane]; transporter: ERMES COMPLEX (MMM1, MDM12, MDM10, MDM34)
6. Cytidine triphosphate + Hydrogen Ion + PA(16:0/16:0) => Pyrophosphate + CDP-DG(16:0/16:0); catalyst: Phosphatidate cytidylyltransferase (CDS1, TAM41); EC 2.7.7.41
7. Glycerol 3-phosphate + CDP-DG(16:0/16:0) => Cytidine monophosphate + PGP(16:0/16:0) + Hydrogen Ion; catalyst: CDP-diacylglycerol--glycerol-3-phosphate 3-phosphatidyltransferase (PGS1); EC 2.7.8.5
8. Water + PGP(16:0/16:0) => PG(16:0/16:0) + Phosphate; catalyst: Phosphatidylglycerophosphatase GEP4, mitochondrial (GEP4); EC 3.1.3.27
9. CDP-DG(16:0/22:1(9Z)) + PG(16:0/16:0) => Cytidine monophosphate + Hydrogen Ion + CL(16:0/16:0/16:0/22:1(9Z)); catalyst: Cardiolipin synthase (CMP-forming) (CRD1); EC 2.7.8.41
10. CL(16:0/16:0/16:0/22:1(9Z)) => CL(16:0/16:0/16:0/22:1(9Z)) (the change is not specified)
11. CL(16:0/16:0/16:0/22:1(9Z)) => 1-MLCL(0:0/16:0/16:0/16:0); catalyst: lipase Cldp1 (CENPK1137D_3078)
12. 1-MLCL(0:0/16:0/16:0/16:0) => 2-MLCL(16:0/16:0/16:0/0:0)
13. 2-MLCL(16:0/16:0/16:0/0:0) => 2-MLCL(16:0/16:0/16:0/0:0) (the change is not specified)
14. 2-MLCL(16:0/16:0/16:0/0:0) => CL(16:0/16:0/16:0/22:1(9Z)); catalyst: transacylase Taz1p (CENPK1137D_1833)

## Proteins
Glycerol-3-phosphate O-acyltransferase 2 (GPT2, P36148); Glycerol-3-phosphate O-acyltransferase 1 (SCT1, P32784); acyl-CoA:lyso-phospholipid acyltransferase (ALE1, Q08548); Probable 1-acyl-sn-glycerol-3-phosphate acyltransferase (SLC1, P33333); Lipase 4 (TGL4, P36165); Lysophosphatidic acid:oleoyl-CoA acyltransferase 1 (LOA1, Q06508); Lipase 5 (TGL5, Q12043); CDP-diacylglycerol--glycerol-3-phosphate 3-phosphatidyltransferase (PGS1, P25578); Phosphatidate cytidylyltransferase, mitochondrial (TAM41, P53230); Phosphatidylglycerophosphatase GEP4, mitochondrial (GEP4, P38812); Protein UPS1, mitochondrial (UPS1, Q05776); Mitochondrial distribution and morphology protein 34 (MDM34, P53083); Phosphatidate cytidylyltransferase (CDS1, P38221); Mitochondrial distribution and morphology protein 35 (MDM35, O60200); Maintenance of mitochondrial morphology protein 1 (MMM1, P41800); Mitochondrial distribution and morphology protein 10 (MDM10, P18409); Mitochondrial distribution and morphology protein 12 (MDM12, Q92328); Cardiolipin synthase (CMP-forming) (CRD1, Q07560); lipase Cldp1 (CENPK1137D_3078, N1P9W4); transacylase Taz1p (CENPK1137D_1833, N1NWI7)

## Metabolites
(2E)-Hexadecenoyl-CoA; 1-MLCL(0:0/16:0/16:0/16:0); 1-palmitoylglycerol 3-phosphate; 2-MLCL(16:0/16:0/16:0/0:0); CDP-DG(16:0/16:0); CDP-DG(16:0/22:1(9Z)); CL(16:0/16:0/16:0/22:1(9Z)); Coenzyme A; Cytidine monophosphate; Cytidine triphosphate; Glycerol 3-phosphate; Glycerone phosphate; Hydrogen Ion; NADP; NADPH; PA(16:0/16:0); PG(16:0/16:0); PGP(16:0/16:0); Palmityl-CoA; Phosphate; Pyrophosphate; Water